Terpenoid backbone biosynthesis in Thermoactinomyces vulgaris
Subsystem of 2026.10 (emmamglass/ProbioticsAndWomensHealth), a genome-scale metabolic model of Thermoactinomyces vulgaris. It holds 15 reactions and 14 genes.
The model file names no subsystems; reactions are grouped by the subsystem or pathway that their identifiers have in BiGG, VMH, KEGG or MetaCyc, so a group may be only a fragment of its pathway.
Identifiers like tvu:AB849_009130 are KEGG genes, often of other species, which seem to stand in for this genome's matching genes.

1. (E)-4-hydroxy-3-methylbut-2-en-1-yl-diphosphate:oxidized ferredoxin (rxn32619_c), EC 1.17.7.1
   2-C-methyl-D-erythritol2-4-cyclodiphosphate + 2 H+ + 2 Reducedferredoxin <=> 1-Hydroxy-2-methyl-2-butenyl 4-diphosphate + H2O + 2 Oxidizedferredoxin  (cytosol)
   Genes: tvu:AB849_009130 or azz:DEW08_08080

2. (E)-4-hydroxy-3-methylbut-2-en-1-yl diphosphate reductase (rxn26481_c), EC 1.17.1.2
   NADH + H+ + 1-Hydroxy-2-methyl-2-butenyl 4-diphosphate => DMAPP + H2O + NAD  (cytosol)
   Genes: tvu:AB849_006360 or tfr:BR63_04245 or piv:NCTC13079_00754

3. (2E,6E)-farnesyl diphosphate synthetase (rxn38135_c), EC 2.5.1.1
   Isopentenyldiphosphate + DMAPP => PPi + H+ + Geranyldiphosphate  (cytosol)
   Genes: tvu:AB849_012505

4. (2E,6E)-farnesyl diphosphate synthase (rxn38104_c), EC 2.5.1.10
   Geranyldiphosphate + Isopentenyldiphosphate => PPi + H+ + Farnesyldiphosphate  (cytosol)
   Genes: tvu:AB849_012505

5. Heppp Synthase (rxn29019_c), EC 2.5.1.30
   4 Isopentenyldiphosphate + Farnesyldiphosphate => all-trans-Heptaprenyl diphosphate + 4 PPi + 4 H+  (cytosol)
   Genes: tvu:AB849_011980 or tvu:AB849_011965

6. Trans,Trans-Farnesyl-Diphosphate:Isopentenyl-Diphosphate Farnesyltranstransferase (rxn38099_c), EC 2.5.1.29
   Isopentenyldiphosphate + Farnesyldiphosphate => Geranylgeranyl diphosphate + PPi + H+  (cytosol)
   Genes: tvu:AB849_012505

7. Isopentenylpyrophosphate Isomerase (rxn19936_c), EC 5.3.3.2
   Isopentenyldiphosphate <=> DMAPP  (cytosol)
   Genes: tvu:AB849_000260

8. (E)-4-hydroxy-3-methylbut-2-en-1-yl diphosphate reductase (rxn19956_c), EC 1.17.1.2
   NADPH + H+ + 1-Hydroxy-2-methyl-2-butenyl 4-diphosphate => H2O + NADP + Isopentenyldiphosphate  (cytosol)
   Genes: tvu:AB849_006360 or tfr:BR63_04245 or piv:NCTC13079_00754

9. Di-Trans,Poly-Cis-Decaprenyl-Diphosphate:Isopentenyl-Diphosphate (rxn32376_c), EC 2.5.1.31
   trans,trans,cis-Geranylgeranyl diphosphate + 7 Isopentenyldiphosphate => 7 PPi + 7 H+ + Bactoprenyl diphosphate  (cytosol)
   Genes: tvu:AB849_010180

10. Isopentenyl Phosphate Kinase (rxn20839_c), EC 2.7.4.-, 2.7.4.26
   Isopentenyl phosphate + ATP + H+ <=> ADP + Isopentenyldiphosphate  (cytosol)

11. Protein-S Isoprenylcysteine O-Methyltransferase (rxn33099_c), EC 2.1.1.100
   Protein C-terminal S-farnesyl-L-cysteine + S-Adenosyl-L-methionine <=> Protein C-terminal S-farnesyl-L-cysteine methyl ester + S-Adenosyl-homocysteine  (cytosol)
   Genes: xtn:FD63_00170

12. Cdp-Me Kinase (rxn27525_c), EC 2.7.1.148
   4--cytidine5-diphospho-2-C-methyl-D-erythritol + ATP <=> 2-phospho-4--cytidine5-diphospho-2-C-methyl-D-erythritol + ADP + H+  (cytosol)
   Genes: tvu:AB849_004375

13. 2-C-methyl-D-erythritol 2,4-cyclodiphosphate synthase (rxn28646_c), EC 4.6.1.12
   CMP + 2-C-methyl-D-erythritol2-4-cyclodiphosphate => 2-phospho-4--cytidine5-diphospho-2-C-methyl-D-erythritol  (cytosol)
   Genes: tvu:AB849_004085

14. 1-Deoxy-D-xylulose-5-phosphate isomeroreductase (rxn19646_c), EC 1.1.1.267
   2-C-methyl-D-erythritol4-phosphate + NADP <=> NADPH + H+ + 1-deoxy-D-xylulose5-phosphate  (cytosol)
   Genes: tvu:AB849_010190

15. (R)-Mevalonate:NADP+ oxidoreductase (CoA acylating) (rxn01501_c), EC 1.1.1.34
   Mevalonic acid + 2 NADP + CoA <=> 2 NADPH + 2 H+ + HMG-CoA  (cytosol)

Genes: tvu:AB849_011980, tvu:AB849_011965, tvu:AB849_009130, azz:DEW08_08080, xtn:FD63_00170, tvu:AB849_004375, tvu:AB849_006360, tfr:BR63_04245, piv:NCTC13079_00754, tvu:AB849_012505, tvu:AB849_004085, tvu:AB849_000260, tvu:AB849_010180, tvu:AB849_010190